One subsystem of Path2Models BMID000000141733, a genome-scale metabolic model of Chlamydia muridarum (strain MoPn / Nigg): 12 reactions and 17 genes.
The model assigns no subsystems; reactions are grouped by the KEGG pathway of their KEGG reaction, so a group may be only a fragment of its pathway. Arrows are two-way because the pipeline did not curate directions.

1. D-fructose-1,6-bisphosphate D-glyceraldehyde-3-phosphate-lyase (glycerone-phosphate-forming), EC 4.1.2.13
   D-fructofuranose 1,6-bisphosphate(4-) <-> D-glyceraldehyde 3-phosphate + glycerone phosphate  (intracellular)
   Genes: TC_RS02455 [TC0487] or MetaCyc_GHYU_506_MONOMER

2. 2-Phospho-D-glycerate 2,3-phosphomutase, EC 5.4.2.1, 5.4.2.4
   3-phospho-D-glycerate <-> 2-phospho-D-glycerate  (intracellular)
   Genes: TC_RS00500 [TC0095] or MetaCyc_GHYU_102_MONOMER

3. 2-phospho-D-glycerate hydro-lyase (phosphoenolpyruvate-forming), EC 4.2.1.11
   H2O + phosphoenolpyruvate <-> 2-phospho-D-glycerate  (intracellular)
   Genes: eno [TC0876] or MetaCyc_GHYU_906_MONOMER

4. ATP:D-fructose-6-phosphate 1-phosphotransferase, EC 2.7.1.11
   H(+) + D-fructofuranose 1,6-bisphosphate(4-) + ADP <-> ATP + beta-D-fructofuranose 6-phosphate(2-)  (intracellular)
   Genes: TC_RS02390 [TC0477]

5. D-Fructose-1,6-bisphosphate 1-phosphohydrolase, EC 3.1.3.11
   H2O + D-fructofuranose 1,6-bisphosphate(4-) <-> beta-D-fructofuranose 6-phosphate(2-) + phosphate  (intracellular)
   Genes: TC_RS02390 [TC0477]

6. (S)-malate:NAD+ oxidoreductase, EC 1.1.1.299, 1.1.1.37, 1.1.1.38
   H(+) + NADH(2-) + oxaloacetate <-> NAD(+) + (S)-malate  (intracellular)
   Genes: TC_RS03320 [TC0655] or MetaCyc_GHYU_678_MONOMER

7. phosphate:oxaloacetate carboxy-lyase (adding phosphate;phosphoenolpyruvate-forming), EC 4.1.1.31
   H(+) + oxaloacetate + phosphate <-> CO(2) + H2O + phosphoenolpyruvate  (intracellular)
   Genes: TC_RS00440 [TC0083]

8. pyruvate:ferredoxin 2-oxidoreductase (CoA-acetylating), EC 1.2.7.-, 1.2.7.1
   H(+) + CO(2) + reduced ferredoxin + acetyl-CoA(4-) <-> CoA + oxidized ferredoxin + pyruvate  (intracellular)
   Genes: pdhA [TC0516] or TC_RS02625 [TC0517] or TC_RS02630 [TC0518] or lpdA [TC0846]

9. ATP:pyruvate,water phosphotransferase, EC 2.7.9.2
   H2O + pyruvate + ATP <-> 2 H(+) + AMP + phosphoenolpyruvate + phosphate  (intracellular)
   Genes: pyk [TC0609]

10. 5,10-Methylenetetrahydrofolate:glycine hydroxymethyltransferase, EC 2.1.2.1
   (6R)-5,10-methylenetetrahydrofolate + H2O + glycine <-> L-serine + (6S)-5,6,7,8-tetrahydrofolate  (intracellular)
   Genes: TC_RS03620 [TC0716] or MetaCyc_GHYU_741_MONOMER

11. 5,10-methylenetetrahydromethanopterin:glycine hydroxymethyltransferase, EC 2.1.2.-, 2.1.2.1
   H2O + glycine + 5,10-methylenetetrahydromethanopterin(3-) <-> L-serine + 5,6,7,8-tetrahydromethanopterin(3-)  (intracellular)
   Genes: TC_RS03620 [TC0716]

12. L-Serine:glyoxylate aminotransferase, EC 2.6.1.45
   L-serine + glyoxylate <-> glycine + 3-hydroxypyruvate  (intracellular)
   Genes: TC_RS03620 [TC0716]

Subsystem: Methane metabolism